One subsystem of AGORA2 Staphylococcus aureus subsp aureus 103564, a genome-scale metabolic model of Staphylococcus aureus subsp aureus 103564, version 2.01: 18 reactions and 3 genes.

reaction | equation | compartment | EC | gene rule | PMID
Hydrolysis of L-alanyl-L-aspartate | L-alanyl-L-aspartate + H2O <=> L-alanine + L-aspartate | cytosol | 3.4.11.23 | S103564_RS11940 or S103564_RS12515 or S103564_RS04465 | -
Hydrolysis of L-alanyl-L-glutamine | L-alanyl-L-glutamine + H2O <=> L-alanine + L-glutamine | cytosol | 3.4.11.23 | S103564_RS11940 or S103564_RS12515 or S103564_RS04465 | -
Hydrolysis of L-alanyl-L-glutamate | L-alanyl-L-glutamate + H2O <=> L-alanine + L-glutamate | cytosol | 3.4.11.23 | S103564_RS11940 or S103564_RS12515 or S103564_RS04465 | -
Hydrolysis of L-alanylglycine | L-alanylglycine + H2O <=> L-alanine + Glycine | cytosol | 3.4.11.23 | S103564_RS11940 or S103564_RS12515 or S103564_RS04465 | -
Hydrolysis of L-alanyl-L-histidine | L-alanyl-L-histidine + H2O <=> L-alanine + L-histidine | cytosol | 3.4.11.23 | S103564_RS11940 or S103564_RS12515 or S103564_RS04465 | -
Hydrolysis of L-alanyl-L-leucine | L-alanyl-L-leucine + H2O <=> L-alanine + L-leucine | cytosol | 3.4.11.23 | S103564_RS11940 or S103564_RS12515 or S103564_RS04465 | -
Hydrolysis of L-alanyl-L-threonine | L-alanyl-L-threonine + H2O <=> L-alanine + L-threonine | cytosol | 3.4.11.23 | S103564_RS11940 or S103564_RS12515 or S103564_RS04465 | -
Hydrolysis of L-methionyl-L-alanine | H2O + L-methionyl-L-alanine <=> L-alanine + L-methionine | cytosol | 3.4.11.23 | S103564_RS11940 or S103564_RS12515 or S103564_RS04465 | -
Hydrolysis of Glycyl-L-methionine | Glycyl-L-methionine + H2O <=> Glycine + L-methionine | cytosol | 3.4.11.23 | S103564_RS11940 or S103564_RS12515 or S103564_RS04465 | -
Hydrolysis of Glycyl-L-asparagine | Glycyl-L-asparagine + H2O <=> L-asparagine + Glycine | cytosol | 3.4.11.23 | S103564_RS11940 or S103564_RS12515 or S103564_RS04465 | -
Hydrolysis of Glycyl-L-aspartate | Glycyl-L-aspartate + H2O <=> L-aspartate + Glycine | cytosol | 3.4.11.23 | S103564_RS11940 or S103564_RS12515 or S103564_RS04465 | -
Hydrolysis of Glycyl-L-glutamine | Glycyl-L-glutamine + H2O <=> L-glutamine + Glycine | cytosol | 3.4.11.23 | S103564_RS11940 or S103564_RS12515 or S103564_RS04465 | -
Hydrolysis of Glycyl-L-glutamate | Glycyl-L-glutamate + H2O <=> L-glutamate + Glycine | cytosol | 3.4.11.23 | S103564_RS11940 or S103564_RS12515 or S103564_RS04465 | -
Hydrolysis of Glycylleucine | Glycylleucine + H2O <=> Glycine + L-leucine | cytosol | 3.4.11.2 | S103564_RS11940 or S103564_RS12515 or S103564_RS04465 | -
Hydrolysis of Glycylphenylalanine | Glycylphenylalanine + H2O <=> Glycine + L-phenylalanine | cytosol | 3.4.11.2 | S103564_RS11940 or S103564_RS12515 or S103564_RS04465 | -
Hydrolysis of Prolylglycine | Glycylproline + H2O <=> Glycine + L-proline | cytosol | 3.4.13.18 | S103564_RS11940 or S103564_RS12515 or S103564_RS04465 | -
Hydrolysis of Glycyl-L-tyrosine | Glycyl-L-tyrosine + H2O <=> Glycine + L-tyrosine | cytosol | 3.4.11.23 | S103564_RS11940 or S103564_RS12515 or S103564_RS04465 | -
Gly-Cys aminopeptidase | Gly-Cys + H2O => L-cysteine + Glycine | cytosol | - | S103564_RS11940 or S103564_RS12515 or S103564_RS04465 | -

Subsystem: Peptide metabolism